Transport in Listeria monocytogenes serotype 4b str. 10-0809
Subsystem of 1196162.3 (emmamglass/PATHGENN), a genome-scale metabolic model of Listeria monocytogenes serotype 4b str. 10-0809. It holds 35 reactions.
The model file names no subsystems; reactions are grouped by the subsystem or pathway that their identifiers have in BiGG, VMH, KEGG or MetaCyc, so a group may be only a fragment of its pathway.

1. manganese transport in via permease (no H+)
   Mn2+ [extracellular] -> Mn2+ [cytosol]

2. Riboflavin permease
   Riboflavin [extracellular] -> Riboflavin [cytosol]

3. L-leucine transport via diffusion (extracellular to periplasm)
   L-Leucine [extracellular] -> L-Leucine [cytosol]

4. Pyridoxine active transporter
   Pyridoxol [extracellular] + H2O [cytosol] + ATP [cytosol] -> ADP [cytosol] + Phosphate [cytosol] + H+ [cytosol] + Pyridoxol [cytosol]

5. phosphate transport via diffusion (extracellular to periplasm)
   Phosphate [extracellular] -> Phosphate [cytosol]

6. calcium (Ca+2) transport via diffusion (extracellular to periplasm)
   Ca2+ [extracellular] -> Ca2+ [cytosol]

7. Hypoxanthine transport via diffusion (extracellular to periplasm)
   HYXN [extracellular] -> HYXN [cytosol]

8. magnesium transport in/out via permease (no H+), EC 1.A.35.-.-
   Mg [extracellular] -> Mg [cytosol]

9. L-histidine transport via diffusion (extracellular to periplasm)
   L-Histidine [extracellular] -> L-Histidine [cytosol]

10. cytosine transport via diffusion (extracellular to periplasm)
   Cytosine [extracellular] -> Cytosine [cytosol]

11. L-methionine transport via diffusion (extracellular to periplasm)
   L-Methionine [extracellular] -> L-Methionine [cytosol]

12. Nicotinamide Transport
   Nicotinamide [extracellular] -> Nicotinamide [cytosol]

13. tryptophan uptake
   L-Tryptophan [extracellular] -> L-Tryptophan [cytosol]

14. L-tyrosine transport via diffusion (extracellular to periplasm)
   L-Tyrosine [extracellular] -> L-Tyrosine [cytosol]

15. -
   L-Glutamate [extracellular] + L-Proline [extracellular] -> L-Glutamate [cytosol] + L-Proline [cytosol]

16. Folate Transport (Plasma Membrane)
   Folate [extracellular] -> Folate [cytosol]

17. L-Leucine Transport In Via Sodium Symport
   L-Leucine [extracellular] + Na+ [extracellular] -> L-Leucine [cytosol] + Na+ [cytosol]

18. Trans-Rxnbwi-115362.Ce.Maizeexp.Lys_Lys
   L-Lysine [extracellular] -> L-Lysine [cytosol]

19. Trans-Rxnavi-26433.Ce.Brachyexp.2-Deoxyribose_2-Deoxyribose
   Thyminose [extracellular] -> Thyminose [cytosol]

20. chloride (Cl-1) transport via diffusion (extracellular to periplasm)
   Cl- [extracellular] -> Cl- [cytosol]

21. Pantothenate transport via diffusion (extracellular to periplasm)
   PAN [extracellular] -> PAN [cytosol]

22. Aspartate-glutamate transporter
   L-Glutamate [extracellular] + L-Aspartate [extracellular] -> L-Glutamate [cytosol] + L-Aspartate [cytosol]

23. Potassium uptake, EC 1.A.1.-.-
   K+ [extracellular] -> K+ [cytosol]

24. L-isoleucine transport via diffusion (extracellular to periplasm)
   L-Isoleucine [extracellular] -> L-Isoleucine [cytosol]

25. cobalt (Co+2) transport via diffusion (extracellular to periplasm)
   Co2+ [extracellular] -> Co2+ [cytosol]

26. TRANS-RXN0-240.cp
   BIOT [extracellular] -> BIOT [cytosol]

27. L-threonine transport via diffusion (extracellular to periplasm)
   L-Threonine [extracellular] -> L-Threonine [cytosol]

28. L-serine transport via diffusion (extracellular to periplasm)
   L-Serine [extracellular] -> L-Serine [cytosol]

29. Trans-Rxnbwi-115362.Ce.Maizeexp.Gly_Gly
   Glycine [extracellular] -> Glycine [cytosol]

30. D-Glucose Transport Via Pep:Pyr Pts
   D-Glucose [extracellular] + Phosphoenolpyruvate [cytosol] -> Pyruvate [cytosol] + D-glucose-6-phosphate [cytosol]

31. Trans-Rxnbwi-115362.Ce.Maizeexp.Asn_Asn
   L-Asparagine [extracellular] -> L-Asparagine [cytosol]

32. L-cysteine transport via diffusion (extracellular to periplasm)
   L-Cysteine [extracellular] -> L-Cysteine [cytosol]

33. L-phenylalanine transport via diffusion (extracellular to periplasm)
   L-Phenylalanine [extracellular] -> L-Phenylalanine [cytosol]

34. sodium independent glutamine/arginine exchange
   L-Arginine [extracellular] + L-Glutamine [extracellular] -> L-Arginine [cytosol] + L-Glutamine [cytosol]

35. Trans-Rxnbwi-115362.Ce.Maizeexp.Val_Val
   L-Valine [extracellular] -> L-Valine [cytosol]